Organism: Homo sapiens
Category: Metabolite Pathway / Metabolic

Description
A triglyceride (TG, triacylglycerol, TAG, or triacylglyceride) is an ester derived from glycerol and three fatty acids. Triglycerides are the main constituents of body fat in humans and other animals, as well as vegetable fat. They are also present in the blood to enable the bidirectional transference of adipose fat and blood glucose from the liver, and are a major component of human skin oils. (Wikipedia) De novo biosynthesis of triglycerides is also known as the phosphatidic acid pathway, and it is mainly associated with the liver and adipose tissue. All membrane-localized enzymes are coloured dark green in the image. First, dihydroxyacetone phosphate (or glycerone phosphate) from glycolysis is used by the cytosolic enzyme glycerol-3-phosphate dehydrogenase [NAD(+)] to synthesize sn-glycerol 3-phosphate. Second, the mitochondrial outer membrane enzyme glycerol-3-phosphate acyltransferase esterifies an acyl-group to the sn-1 position of sn-glycerol 3-phosphate to form 1-acyl-sn-glycerol 3-phosphate (lysophosphatidic acid or LPA). The next three steps are localized to the endoplasmic reticulum membrane. The enzyme 1-acyl-sn-glycerol-3-phosphate acyltransferase converts LPA into phosphatidic acid (1,2-diacyl-sn-glycerol 3-phosphate) by esterifying an acyl-group to the sn-2 position of the glycerol backbone. Next, magnesium-dependent phosphatidate phosphatase catalyzes the conversion of phosphatidic acid into diacylglycerol. Last, the enzyme diacylglycerol O-acyltransferase synthesizes triacylglycerol from diacylglycerol and a fatty acyl-CoA.

Reactions and transport
1. NADH + Dihydroxyacetone phosphate + Hydrogen Ion => NAD + Glycerol 3-phosphate; catalyst: Glycerol-3-phosphate dehydrogenase [NAD(+)], cytoplasmic (GPD1)
2. Stearoyl-CoA + Glycerol 3-phosphate => Coenzyme A + LPA(18:0/0:0); catalyst: Glycerol-3-phosphate acyltransferase 1, mitochondrial (GPAM)
3. LPA(18:0/0:0) + Oleoyl-CoA => Coenzyme A + PA(18:0/18:1(9Z)); catalyst: 1-acyl-sn-glycerol-3-phosphate acyltransferase alpha (AGPAT1)
4. Water + PA(18:0/18:1(9Z)) => DG(18:0/18:1(9Z)/0:0) + Phosphate; catalyst: Phosphatidate phosphatase LPIN1 (LPIN1)
5. Linoleoyl-CoA + DG(18:0/18:1(9Z)/0:0) => Coenzyme A + TG(18:0/18:1(9Z)/18:2(9Z,12Z))[iso6]; catalyst: Diacylglycerol O-acyltransferase 1 (DGAT1)

Linked pathways
Glycolysis via Dihydroxyacetone phosphate

Proteins
1-acyl-sn-glycerol-3-phosphate acyltransferase alpha (AGPAT1, Q99943); Diacylglycerol O-acyltransferase 1 (DGAT1, O75907); Glycerol-3-phosphate acyltransferase 1, mitochondrial (GPAM, Q9HCL2); Glycerol-3-phosphate dehydrogenase [NAD(+)], cytoplasmic (GPD1, P21695); Phosphatidate phosphatase LPIN1 (LPIN1, Q14693)

Metabolites
Coenzyme A; DG(18:0/18:1(9Z)/0:0); Dihydroxyacetone phosphate; Glycerol 3-phosphate; Hydrogen Ion; LPA(18:0/0:0); Linoleoyl-CoA; NAD; NADH; Oleoyl-CoA; PA(18:0/18:1(9Z)); Phosphate; Stearoyl-CoA; TG(18:0/18:1(9Z)/18:2(9Z,12Z))[iso6]; Water

References
PMID 18238778, PMID 21873652, PMID 16214399, PMID 8944226, PMID 24549054, PMID 7772607, PMID 14702039, PMID 17974005

Pathway: De Novo Triacylglycerol Biosynthesis TG(18:0/18:1(9Z)/18:2(9Z,12Z)) (SMP0015950, PW016825)